One subsystem of AGORA2 Bacteroides ovatus 3 8 47FAA, a genome-scale metabolic model of Bacteroides ovatus 3 8 47FAA, version 2.01: 11 reactions and 19 genes.

- Acetyl-CoA + L-glutamate → N-acetyl-L-glutamate(2-) + CoA + H+ in the cytosol. N-acetylglutamate synthase (EC 2.3.1.1), encoded by 665954.3.2721_3.peg.
- N(2)-acetyl-L-ornithine + H2O ⇌ Acetate + Ornithine in the cytosol. Acetylornithine deacetylase, reversible (EC 3.5.1.14, 3.5.1.16), encoded by 665954.3.2724_8.peg.
- L-citrulline + H2O + 2 H+ ⇌ CO2 + Ammonium + Ornithine in the cytosol. L Citrulline N5 carbamoyldihydrolase, encoded by WP_032852166.1 or WP_004304821.1 or WP_004305466.1 or HMPREF1017_RS05610 or WP_004306725.1 or HMPREF1017_RS12390 or HMPREF1017_RS04545.
- L-arginine + Glycine ⇌ guanidinoacetic acid + Ornithine in the cytosol. Glycine Amidinotransferase, Cytosolic (EC 2.1.4.1), encoded by HMPREF1017_RS14520.
- Carbamoyl phosphate + Ornithine ⇌ L-citrulline + H+ + phosphate in the cytosol. ornithine carbamoyltransferase (EC 2.1.3.3), encoded by 665954.3.2777_22.peg.
- H+ + Ornithine → CO2 + Putrescine in the cytosol. Ornithine Decarboxylase (EC 4.1.1.17), encoded by WP_004304026.1 or HMPREF1017_RS16225.
- S-Adenosylmethioninamine + Putrescine → 5-Methylthioadenosine + H+ + Spermidine in the cytosol. Spermidine Synthase (EC 2.5.1.16), no gene assigned.
- 2-acetamido-5-oxopentanoate + NADP+ + phosphate ⇌ N-acetyl-L-gamma-glutamyl phosphate(3-) + H+ + NADPH in the cytosol. N-acetyl-g-glutamyl-phosphate reductase (EC 1.2.1.38), encoded by 665954.3.4935_5.peg.
- L-arginine + H2O → Ornithine + Urea in the cytosol. Arginase (EC 3.5.3.1), encoded by HMPREF1017_RS05540 or WP_050541640.1 or WP_004306464.1 or HMPREF1017_RS07210.
- L-Glutamate 5-semialdehyde → 1-Pyrroline-5-carboxylate + H2O + H+ in the cytosol. L-Glutamate 5-Semialdehyde Dehydratase (Spontaneous), no gene assigned.
- 2-oxoglutaramate + H2O → 2-Oxoglutarate + Ammonium in the cytosol. 2-Oxoglutaramate Amidohydrolase (EC 3.5.1.111, 3.5.1.3), encoded by HMPREF1017_RS13775.

Genes: 665954.3.2721_3.peg, 665954.3.2724_8.peg, 665954.3.4935_5.peg, HMPREF1017_RS05540, WP_050541640.1, WP_004306464.1, HMPREF1017_RS07210, WP_032852166.1, WP_004304821.1, WP_004305466.1, HMPREF1017_RS05610, WP_004306725.1, HMPREF1017_RS12390, HMPREF1017_RS04545, HMPREF1017_RS14520, 665954.3.2777_22.peg, WP_004304026.1, HMPREF1017_RS16225, HMPREF1017_RS13775

Subsystem: Urea cycle